iJL197 (jclachance/iJL208): tRNA Charging
Organism: an organism or community that the file does not name
22 reactions and 26 genes.

reaction | equation | compartment | EC | gene rule | PMID
Alanyl-tRNA synthetase | L-Alanine + ATP + tRNA(Ala) → L-Alanyl-tRNA(Ala) + AMP + Diphosphate | cytosol | 6.1.1.7 | alaS | -
Arginyl-tRNA synthetase | L-Arginine + ATP + tRNA(Arg) → AMP + L-Arginyl-tRNA(Arg) + Diphosphate | cytosol | 6.1.1.19 | argS | -
aspartyl-tRNA(Asn) amidotransferase | L-Aspartyl-tRNA(Asn) + ATP + L-Glutamine + H2O → ADP + L-Asparaginyl-tRNA(Asn) + L-Glutamate + H+ + Phosphate | cytosol | 6.3.5.6 | Mfl161 and gatA | - Closed in the default model.
Glutamyl-tRNA synthetase | ATP + L-Glutamate + tRNA (Glu) → AMP + L-Glutamyl-tRNA(Glu) + Diphosphate | cytosol | 6.1.1, 6.1.1.17, 6.1.1.24 | gltX | -
Asparaginyl-tRNA synthetase | L-Asparagine + ATP + tRNA(Asn) → AMP + L-Asparaginyl-tRNA(Asn) + Diphosphate | cytosol | 6.1.1.22 | Mfl480 | -
Aspartyl-tRNA synthetase | L-Aspartate + ATP + tRNA(Asp) → AMP + L-Aspartyl-tRNA(Asp) + Diphosphate | cytosol | 6.1.1.12, 6.1.1.23 | aspS | -
Cysteinyl-tRNA synthetase | ATP + L-Cysteine + tRNA(Cys) → AMP + L-Cysteinyl-tRNA(Cys) + Diphosphate | cytosol | 6.1.1.15, 6.1.1.16 | cysS | -
glutamyl-tRNA(Gln) amidotransferase | ATP + L-Glutamine + L-Glutamyl-tRNA(Gln) + H2O → ADP + L-Glutaminyl-tRNA(Gln) + L-Glutamate + H+ + Phosphate | cytosol | 6.3.5.7 | Mfl161 and gatA and gatB | -
Glycyl-tRNA synthetase | ATP + Glycine + tRNA(Gly) → AMP + Glycyl-tRNA(Gly) + Diphosphate | cytosol | 6.1.1.14 | Mfl268 | -
Histidyl-tRNA synthetase | ATP + L-Histidine + tRNA(His) → AMP + L-Histidyl-tRNA(His) + Diphosphate | cytosol | 6.1.1.21 | hisS | -
Isoleucyl-tRNA synthetase | ATP + L-Isoleucine + tRNA(Ile) → AMP + L-Isoleucyl-tRNA(Ile) + Diphosphate | cytosol | 6.1.1.5 | ileS | -
Leucyl-tRNA synthetase | ATP + L-Leucine + tRNA(Leu) → AMP + L-Leucyl-tRNA(Leu) + Diphosphate | cytosol | 6.1.1.4 | leuS | -
Lysyl-tRNA synthetase | ATP + L-Lysine + tRNA(Lys) → AMP + L-Lysine-tRNA (Lys) + Diphosphate | cytosol | 6.1.1.6 | Mfl673 or lysS | -
Methionyl-tRNA synthetase | ATP + L-Methionine + tRNA(Met) → AMP + L-Methionyl-tRNA (Met) + Diphosphate | cytosol | 6.1.1.10 | Mfl036 | -
Methionyl-tRNA formyltransferase | 10-Formyltetrahydrofolate + L-Methionyl-tRNA (Met) → N-Formylmethionyl-tRNA + H+ + 5,6,7,8-Tetrahydrofolate | cytosol | 2.1.2.9 | fmt | -
Phenylalanyl-tRNA synthetase | ATP + L-Phenylalanine + tRNA(Phe) → AMP + L-Phenylalanyl-tRNA(Phe) + Diphosphate | cytosol | 6.1.1.20 | (pheT and Mfl589) and pheS | -
Prolyl-tRNA synthetase | ATP + L-Proline + tRNA(Pro) → AMP + Diphosphate + L-Prolyl-tRNA(Pro) | cytosol | 6.1.1.15 | proS | -
Seryl-tRNA synthetase | ATP + L-Serine + tRNA(Ser) → AMP + Diphosphate + L-Seryl-tRNA(Ser) | cytosol | 6.1.1.11 | serS | -
Threonyl-tRNA synthetase | ATP + L-Threonine + tRNA(Thr) → AMP + Diphosphate + L-Threonyl-tRNA(Thr) | cytosol | 6.1.1.3 | Mfl177 | -
Tryptophanyl-tRNA synthetase | ATP + tRNA(Trp) + L-Tryptophan → AMP + Diphosphate + L-Tryptophanyl-tRNA(Trp) | cytosol | 6.1.1.2 | trpS | -
tyrosyl-tRNA synthetase | ATP + tRNA(Tyr) + L-Tyrosine → AMP + Diphosphate + L-Tyrosyl-tRNA(Tyr) | cytosol | 6.1.1.1 | tyrS | -
Valyl-tRNA synthetase | ATP + tRNA(Val) + L-Valine → AMP + Diphosphate + L-Valyl-tRNA(Val) | cytosol | 6.1.1.9 | valS | -